Biosynthesis of ansamycins in Cellulomonas flavigena (strain ATCC 482 / DSM 20109 / NCIB 8073 / NRS 134)
Subsystem of Path2Models BMID000000140743, a genome-scale metabolic model of Cellulomonas flavigena (strain ATCC 482 / DSM 20109 / NCIB 8073 / NRS 134). It holds 1 reaction and 1 gene.
The model assigns no subsystems; reactions are grouped by the KEGG pathway of their KEGG reaction, so a group may be only a fragment of its pathway. Arrows are two-way because the pipeline did not curate directions.

- sedoheptulose 7-phosphate(2-) + 1-deoxy-1-imino-D-erythrose 4-phosphate <=> 3-amino-3-deoxy-D-fructose 6-phosphate + D-ribose 5-phosphate in the intracellular. sedoheptulose-7-phosphate:D-glyceraldehyde-3-phosphate glycolaldehydetransferase (EC 2.2.1.-, 2.2.1.1), encoded by Cfla_1934.